De Novo Triacylglycerol Biosynthesis TG(20:3(8Z,11Z,14Z)/20:3(5Z,8Z,11Z)/22:5(7Z,10Z,13Z,16Z,19Z)) (SMP0035118, PW036020)

Organism: Homo sapiens
Category: Metabolite Pathway / Metabolic

Reactions and transport
1. NADH + Dihydroxyacetone phosphate + Hydrogen Ion => NAD + Glycerol 3-phosphate; enzyme: Glycerol-3-phosphate dehydrogenase [NAD(+)], cytoplasmic (GPD1)
2. Dihomo-gamma-Linolenoyl-CoA + Glycerol 3-phosphate => Coenzyme A + LPA(20:3(8Z,11Z,14Z)/0:0); enzyme: Glycerol-3-phosphate acyltransferase 1, mitochondrial (GPAM)
3. Meadoyl-CoA + LPA(20:3(8Z,11Z,14Z)/0:0) => Coenzyme A + PA(20:3(8Z,11Z,14Z)/20:3(5Z,8Z,11Z)); enzyme: 1-acyl-sn-glycerol-3-phosphate acyltransferase alpha (AGPAT1)
4. Water + PA(20:3(8Z,11Z,14Z)/20:3(5Z,8Z,11Z)) => DG(20:3(8Z,11Z,14Z)/20:3(5Z,8Z,11Z)/0:0) + Phosphate; enzyme: Phosphatidate phosphatase LPIN1 (LPIN1)
5. Clupanodonoyl-CoA + DG(20:3(8Z,11Z,14Z)/20:3(5Z,8Z,11Z)/0:0) => Coenzyme A + TG(20:3(8Z,11Z,14Z)/20:3(5Z,8Z,11Z)/22:5(7Z,10Z,13Z,16Z,19Z)); enzyme: Diacylglycerol O-acyltransferase 1 (DGAT1)

Linked pathways
Glycolysis via Dihydroxyacetone phosphate

Proteins
Glycerol-3-phosphate acyltransferase 1, mitochondrial (GPAM, Q9HCL2); Glycerol-3-phosphate dehydrogenase [NAD(+)], cytoplasmic (GPD1, P21695); 1-acyl-sn-glycerol-3-phosphate acyltransferase alpha (AGPAT1, Q99943); Diacylglycerol O-acyltransferase 1 (DGAT1, O75907); Phosphatidate phosphatase LPIN1 (LPIN1, Q14693)

Metabolites
Clupanodonoyl-CoA; Coenzyme A; DG(20:3(8Z,11Z,14Z)/20:3(5Z,8Z,11Z)/0:0); Dihomo-gamma-Linolenoyl-CoA; Dihydroxyacetone phosphate; Glycerol 3-phosphate; Hydrogen Ion; LPA(20:3(8Z,11Z,14Z)/0:0); Meadoyl-CoA; NAD; NADH; PA(20:3(8Z,11Z,14Z)/20:3(5Z,8Z,11Z)); Phosphate; TG(20:3(8Z,11Z,14Z)/20:3(5Z,8Z,11Z)/22:5(7Z,10Z,13Z,16Z,19Z)); Water

Summary
A triglyceride (TG, triacylglycerol, TAG, or triacylglyceride) is an ester derived from glycerol and three fatty acids. Triglycerides are the main constituents of body fat in humans and other animals, as well as vegetable fat. They are also present in the blood to enable the bidirectional transference of adipose fat and blood glucose from the liver, and are a major component of human skin oils. (Wikipedia) De novo biosynthesis of triglycerides is also known as the phosphatidic acid pathway, and it is mainly associated with the liver and adipose tissue. All membrane-localized enzymes are coloured dark green in the image. First, dihydroxyacetone phosphate (or glycerone phosphate) from glycolysis is used by the cytosolic enzyme glycerol-3-phosphate dehydrogenase [NAD(+)] to synthesize sn-glycerol 3-phosphate. Second, the mitochondrial outer membrane enzyme glycerol-3-phosphate acyltransferase esterifies an acyl-group to the sn-1 position of sn-glycerol 3-phosphate to form 1-acyl-sn-glycerol 3-phosphate (lysophosphatidic acid or LPA). The next three steps are localized to the endoplasmic reticulum membrane. The enzyme 1-acyl-sn-glycerol-3-phosphate acyltransferase converts LPA into phosphatidic acid (1,2-diacyl-sn-glycerol 3-phosphate) by esterifying an acyl-group to the sn-2 position of the glycerol backbone. Next, magnesium-dependent phosphatidate phosphatase catalyzes the conversion of phosphatidic acid into diacylglycerol. Last, the enzyme diacylglycerol O-acyltransferase synthesizes triacylglycerol from diacylglycerol and a fatty acyl-CoA.

References
PMID 18238778, PMID 21873652, PMID 16214399, PMID 8944226, PMID 24549054, PMID 7772607, PMID 14702039, PMID 17974005